Path2Models BMID000000140935: Ubiquinone and other terpenoid-quinone biosynthesis
Organism: Oceanobacillus iheyensis (strain DSM 14371 / JCM 11309 / KCTC 3954 / HTE831)
18 reactions and 20 genes.
The model assigns no subsystems; reactions are grouped by the KEGG pathway of their KEGG reaction, so a group may be only a fragment of its pathway. Arrows are two-way because the pipeline did not curate directions.

reaction | equation | compartment | EC | gene rule | PMID
4-(2-carboxyphenyl)-4-oxobutanoyl-CoA dehydratase (cyclizing) | H2O + 1,4-dihydroxy-2-naphthoyl-CoA(4-) ⇌ H(+) + 4-(2'-carboxyphenyl)-4-oxobutyryl-CoA | intracellular | 4.1.3.36 | OB2323 or MetaCyc_GI2A_2406_MONOMER | -
O-Succinylbenzoate:CoA ligase (AMP-forming) | diphosphate(3-) + AMP + 4-(2'-carboxyphenyl)-4-oxobutyryl-CoA ⇌ CoA + 2-succinatobenzoate + ATP | intracellular | 6.2.1.26 | OB2322 or MetaCyc_GI2A_2405_MONOMER | -
(1R,6R)-6-hydroxy-2-succinylcyclohexa-2,4-diene-1-carboxylate hydrolyase (2-succinylbenzoate-forming) | 2-succinatobenzoate + H2O ⇌ (1R,6R)-2-(3-carboxylatopropanoyl)-6-hydroxycyclohexa-2,4-diene-1-carboxylate | intracellular | 4.2.1.113 | OB2713 | -
2-succinyl-6-hydroxy-2,4-cyclohexadiene-1-carboxylate synthase | (1R,6R)-2-(3-carboxylatopropanoyl)-6-hydroxycyclohexa-2,4-diene-1-carboxylate + pyruvate ⇌ 2-succinyl-5-enolpyruvyl-6-hydroxy-3-cyclohexene-1-carboxylate | intracellular | 4.2.99.20 | OB2324 or MetaCyc_GI2A_2407_MONOMER | -
2-succinyl-5-enolpyruvyl-6-hydroxy-3-cyclohexene-1-carboxylate synthase | H(+) + 2-oxoglutarate + isochorismate(2-) ⇌ CO(2) + 2-succinyl-5-enolpyruvyl-6-hydroxy-3-cyclohexene-1-carboxylate | intracellular | 2.2.1.9 | OB2325 or MetaCyc_GI2A_2408_MONOMER | -
all-trans-polyprenyl diphosphate:1,4-dihydroxy-2-naphthoate polyprenyltransferase | 1,4-dihydroxy-2-naphthoate + all-trans-Octaprenyl diphosphate ⇌ diphosphate(3-) + CO(2) + 2-Demethylmenaquinone | intracellular | 2.5.1.74 | OB2327 | -
S-adenosyl-L-methione:demethylmenaquinone methyltransferase | H(+) + S-adenosyl-L-homocysteine + Menaquinone ⇌ S-adenosyl-L-methionine + 2-Demethylmenaquinone | intracellular | 2.1.1.163 | OB1789 | -
R06859 | H(+) + Phylloquinone + S-adenosyl-L-homocysteine ⇌ S-adenosyl-L-methionine + demethylphylloquinone | intracellular | 2.1.1.163 | OB1789 | -
R06858 | 1,4-dihydroxy-2-naphthoate + Phytyl diphosphate ⇌ diphosphate(3-) + CO(2) + demethylphylloquinone | intracellular | 2.5.1.- | OB2327 | -
R08774 | S-adenosyl-L-homocysteine + 2-Polyprenyl-3-methyl-6-methoxy-1,4-benzoquinone ⇌ S-adenosyl-L-methionine + 2-Polyprenyl-6-methoxy-1,4-benzoquinone | intracellular | 2.1.1.201 | OB1789 | -
methyltransferase | H(+) + S-adenosyl-L-homocysteine + 2-Octaprenyl-3-methyl-6-methoxy-1,4-benzoquinone ⇌ S-adenosyl-L-methionine + 6-methoxy-2-octaprenyl-1,4-benzoquinone | intracellular | 2.1.1.163, 2.1.1.201 | OB1789 | -
2-polyprenylphenol,NADPH:oxygen oxidoreductase (6-hydroxylating) | H2O + NADP(+) + 2-Polyprenyl-6-hydroxyphenol ⇌ H(+) + dioxygen + 2-Polyprenylphenol + NADPH | intracellular | - | OB1309 | -
R04987 | 3-(all-trans-octaprenyl)benzene-1,2-diol + H2O + NADP(+) ⇌ H(+) + 2-octaprenylphenol + dioxygen + NADPH | intracellular | 1.14.13.- | OB1309 | -
chorismate hydroxymutase | chorismate(2-) ⇌ isochorismate(2-) | intracellular | 5.4.4.2, 5.4.99.6 | OB0955 or OB2326 or MetaCyc_GI2A_1031_MONOMER or MetaCyc_GI2A_2409_MONOMER | -
NADH:menaquinone oxidoreductase | H(+) + NADH(2-) + Menaquinone ⇌ NAD(+) + Menaquinol | intracellular | 1.6.5.2 | OB3182 | -
NADH:phylloquinone oxidoreductase | H(+) + NADH(2-) + Phylloquinone ⇌ phyllohydroquinone + NAD(+) | intracellular | 1.6.5.2 | OB3182 | -
L-tyrosine:2-oxoglutarate aminotransferase | 2-oxoglutarate + L-tyrosine zwitterion ⇌ 3-(4-hydroxyphenyl)pyruvate + L-glutamate | intracellular | 2.6.1.1, 2.6.1.5, 2.6.1.57, 2.6.1.9 | OB1760 or OB0545 or OB1782 | -
1,4-dihydroxy-2-naphthoyl-CoA hydrolase | H2O + 1,4-dihydroxy-2-naphthoyl-CoA(4-) ⇌ H(+) + CoA + 1,4-dihydroxy-2-naphthoate | intracellular | 3.1.2.28 | - | -

Genes: OB2324, MetaCyc_GI2A_2407_MONOMER, OB2323, MetaCyc_GI2A_2406_MONOMER, OB2322, MetaCyc_GI2A_2405_MONOMER, OB2713, OB2325, MetaCyc_GI2A_2408_MONOMER, OB1309, OB0955, OB2326, MetaCyc_GI2A_1031_MONOMER, MetaCyc_GI2A_2409_MONOMER, OB1789, OB2327, OB3182, OB1760, OB0545, OB1782